Metabolic pathways - Bacillus anthracis Ames (part 3 of 7)
KEGG pathway ban01100
Organism: Bacillus anthracis Ames (Prokaryotes > Bacteria > Bacilli > Bacillus)
Genes are placed on KEGG's reference pathway by orthology. The organism may not use every step.

[Glyoxylate cycle (module M00012, complete in this genome)]
1. Acetyl-CoA + Oxaloacetate <=> Citrate. Reaction R00351 (mmgD, citZ), as in step 1 of module M00009.
2. Citrate <=> cis-Aconitate. Reaction R01325 (acnA), as in step 2 of module M00009.
3. cis-Aconitate <=> Isocitrate. Reaction R01900 (acnA), as in step 2 of module M00009.
4. Isocitrate <=> Glyoxylate. Isocitrate <=> Succinate + Glyoxylate (R00479, EC 4.1.3.1). Catalysed by isocitrate/methylisocitrate lyase: aceA.
5. Acetyl-CoA + Glyoxylate <=> (S)-Malate. (S)-Malate + CoA <=> Acetyl-CoA + H2O + Glyoxylate (R00472, EC 2.3.3.9). Catalysed by malate synthase: aceB (BA_1131).
6. (S)-Malate <=> Oxaloacetate. Reaction R00342 (mdh), as in step 10 of module M00009.

[Cysteine biosynthesis, methionine => cysteine (module M00609, complete in this genome)]
1. L-Methionine <=> S-Adenosyl-L-methionine. Reaction R00177 (metK), as in step 1 of module M00034.
2. S-Adenosyl-L-methionine <=> S-Adenosyl-L-homocysteine (R10404, EC 2.1.1.-). Catalysed by putative AdoMet-dependent methyltransferase: BA_4603.
3. S-Adenosyl-L-homocysteine <=> S-Ribosyl-L-homocysteine. S-Adenosyl-L-homocysteine + H2O <=> S-Ribosyl-L-homocysteine + Adenine (R00194, EC 3.2.2.9). Catalysed by adenosylhomocysteine nucleosidase: BA_2564, BA_2866, BA_4602.
4. S-Ribosyl-L-homocysteine <=> L-Homocysteine. S-Ribosyl-L-homocysteine <=> (S)-4,5-Dihydroxypentane-2,3-dione + L-Homocysteine (R01291, EC 4.4.1.21). Catalysed by S-ribosylhomocysteine lyase: luxS (BA_5047).
5. L-Homocysteine <=> L-Cystathionine. O-Acetyl-L-serine + L-Homocysteine <=> L-Cystathionine + Acetate (R10305, EC 2.5.1.134). Catalysed by cystathionine beta-synthase (O-acetyl-L-serine): cysM (BA_4601).
6. L-Cystathionine <=> L-Cysteine. L-Cystathionine + H2O <=> L-Cysteine + Ammonia + 2-Oxobutanoate (R01001, EC 4.4.1.1). Catalysed by cystathionine gamma-lyase / homocysteine desulfhydrase: BA_4600.

[Petrobactin biosynthesis, spermidine => petrobactin (module M01060, complete in this genome)]
1. 3-Dehydroshikimate <=> 3,4-Dihydroxybenzoate. 3-Dehydroshikimate <=> 3,4-Dihydroxybenzoate + H2O (R01627, EC 4.2.1.118). Catalysed by 3-dehydroshikimate dehydratase: asbF (BA_1986).
2. 3,4-Dihydroxybenzoate <=> (3,4-Dihydroxybenzoyl)adenylate. ATP + 3,4-Dihydroxybenzoate <=> Diphosphate + (3,4-Dihydroxybenzoyl)adenylate (R12576, EC 6.2.1.62). Catalysed by 3,4-dihydroxybenzoate---[aryl-carrier protein] ligase: asbC (BA_1983).
3. (3,4-Dihydroxybenzoyl)adenylate <=> 3,4-Dihydroxybenzoyl-[aryl-carrier protein]. (3,4-Dihydroxybenzoyl)adenylate + Aryl-carrier protein <=> AMP + 3,4-Dihydroxybenzoyl-[aryl-carrier protein] (R12577, EC 6.2.1.62). Catalysed by 3,4-dihydroxybenzoate---[aryl-carrier protein] ligase: asbC.
4. New starting compound: Spermidine + Citrate <=> N-Citryl-spermidine. Spermidine + Citrate + ATP <=> N-Citryl-spermidine + AMP + Diphosphate (R12596, EC 6.3.2.-). Catalysed by spermidine-citrate ligase: asbA (BA_1981).
5. N-Citryl-spermidine <=> N8,N'8-Citryl-bis(spermidine). N-Citryl-spermidine + Spermidine + ATP <=> N8,N'8-Citryl-bis(spermidine) + AMP + Diphosphate (R12598, EC 6.3.2.-). Catalysed by 3,4-dihydroxybenzoyl-citryl-spermidine/N-citryl-spermidine--spermidine ligase: asbB (BA_1982).
6. N8,N'8-Citryl-bis(spermidine) <=> N1-(3,4-Dihydroxybenzoyl)-N8,N'8-citryl-bis(spermidine). N8,N'8-Citryl-bis(spermidine) + 3,4-Dihydroxybenzoyl-[aryl-carrier protein] <=> N1-(3,4-Dihydroxybenzoyl)-N8,N'8-citryl-bis(spermidine) + Aryl-carrier protein (R12600). Catalysed by petrobactin synthase: asbE (BA_1985).
7. From the product of step 4: N-Citryl-spermidine + 3,4-Dihydroxybenzoyl-[aryl-carrier protein] <=> N1-(3,4-Dihydroxybenzoyl)-N8-citryl spermidine. N-Citryl-spermidine + 3,4-Dihydroxybenzoyl-[aryl-carrier protein] <=> N1-(3,4-Dihydroxybenzoyl)-N8-citryl spermidine + Aryl-carrier protein (R12597). Catalysed by petrobactin synthase: asbE.
8. N1-(3,4-Dihydroxybenzoyl)-N8-citryl spermidine <=> N1-(3,4-Dihydroxybenzoyl)-N8,N'8-citryl-bis(spermidine). N1-(3,4-Dihydroxybenzoyl)-N8-citryl spermidine + Spermidine + ATP <=> N1-(3,4-Dihydroxybenzoyl)-N8,N'8-citryl-bis(spermidine) + AMP + Diphosphate (R12599, EC 6.3.2.-). Catalysed by 3,4-dihydroxybenzoyl-citryl-spermidine/N-citryl-spermidine--spermidine ligase: asbB.
9. N1-(3,4-Dihydroxybenzoyl)-N8,N'8-citryl-bis(spermidine) <=> Petrobactin. N1-(3,4-Dihydroxybenzoyl)-N8,N'8-citryl-bis(spermidine) + 3,4-Dihydroxybenzoyl-[aryl-carrier protein] <=> Petrobactin + Aryl-carrier protein (R12601). Catalysed by petrobactin synthase: asbE.

[Guanine ribonucleotide biosynthesis, IMP => GDP,GTP (module M00050, complete in this genome)]
1. IMP <=> Xanthosine 5'-phosphate. IMP + NAD+ + H2O <=> Xanthosine 5'-phosphate + NADH + H+ (R01130, EC 1.1.1.205). Catalysed by IMP dehydrogenase: guaB (BA_0008).
2. Xanthosine 5'-phosphate <=> GMP. ATP + Xanthosine 5'-phosphate + Ammonia <=> AMP + Diphosphate + GMP (R01230, EC 6.3.5.2). Catalysed by GMP synthase (glutamine-hydrolysing): guaA (BA_0268). Alternatively: ATP + Xanthosine 5'-phosphate + L-Glutamine + H2O <=> AMP + Diphosphate + GMP + L-Glutamate (R01231, EC 6.3.5.2). Catalysed by GMP synthase (glutamine-hydrolysing): guaA.
3. GMP <=> GDP. ATP + GMP <=> ADP + GDP (R00332, EC 2.7.4.8). Catalysed by guanylate kinase: BA_4009.
4. GDP <=> GTP. ATP + GDP <=> ADP + GTP (R00330, EC 2.7.4.6). Catalysed by nucleoside-diphosphate kinase: BA_1536.

[Pyrimidine ribonucleotide biosynthesis, UMP => UDP/UTP,CDP/CTP (module M00052, complete in this genome)]
1. UMP <=> UDP. ATP + UMP <=> ADP + UDP (R00158, EC 2.7.4.22). Catalysed by uridylate kinase: pyrH1 (BA_1797), pyrH2 (BA_3963).
2. UDP <=> UTP. ATP + UDP <=> ADP + UTP (R00156, EC 2.7.4.6). Catalysed by nucleoside-diphosphate kinase: BA_1536.
3. UTP <=> CTP. ATP + UTP + Ammonia <=> ADP + Orthophosphate + CTP (R00571, EC 6.3.4.2). Catalysed by CTP synthase: pyrG (BA_5583). Alternatively: ATP + UTP + L-Glutamine + H2O <=> ADP + Orthophosphate + CTP + L-Glutamate (R00573, EC 6.3.4.2). Catalysed by CTP synthase: pyrG.
4. CTP <=> CDP. ATP + CDP <=> ADP + CTP (R00570, EC 2.7.4.6). Catalysed by nucleoside-diphosphate kinase: BA_1536.

[NAD biosynthesis, aspartate => quinolinate => NAD (module M00115, complete in this genome)]
1. L-Aspartate <=> Iminoaspartate. L-Aspartate + Oxygen <=> Iminoaspartate + Hydrogen peroxide (R00481, EC 1.4.3.16). Catalysed by L-aspartate oxidase: nadB (BA_4662).
2. Iminoaspartate <=> Quinolinate. Quinolinate + 2 H2O + Orthophosphate <=> Iminoaspartate + Glycerone phosphate (R04292, EC 2.5.1.72). Catalysed by quinolinate synthase: nadA (BA_4660).
3. Quinolinate <=> Nicotinate D-ribonucleotide. Nicotinate D-ribonucleotide + Diphosphate + CO2 <=> Quinolinate + 5-Phospho-alpha-D-ribose 1-diphosphate (R03348, EC 2.4.2.19). Catalysed by nicotinate-nucleotide pyrophosphorylase (carboxylating): nadC (BA_4661).
4. Nicotinate D-ribonucleotide <=> Deamino-NAD+. ATP + Nicotinate D-ribonucleotide <=> Diphosphate + Deamino-NAD+ (R03005, EC 2.7.7.18). Catalysed by nicotinate-nucleotide adenylyltransferase: nadD (BA_4558).
5. Deamino-NAD+ <=> NAD+. ATP + Deamino-NAD+ + Ammonia <=> AMP + Diphosphate + NAD+ (R00189, EC 6.3.1.5). Catalysed by NAD+ synthase: nadE (BA_1998).

[Pantothenate biosynthesis, valine/L-aspartate => pantothenate (module M00119, complete in this genome)]
1. L-Valine <=> 3-Methyl-2-oxobutanoic acid. Reaction R01214 (ilvE1, ilvE2), as in step 5 of module M00019.
2. 3-Methyl-2-oxobutanoic acid <=> 2-Dehydropantoate. 5,10-Methylenetetrahydrofolate + 3-Methyl-2-oxobutanoic acid + H2O <=> Tetrahydrofolate + 2-Dehydropantoate (R01226, EC 2.1.2.11). Catalysed by 3-methyl-2-oxobutanoate hydroxymethyltransferase: panB (BA_1562).
3. 2-Dehydropantoate <=> (R)-Pantoate. (R)-Pantoate + NADP+ <=> 2-Dehydropantoate + NADPH + H+ (R02472, EC 1.1.1.169). Catalysed by 2-dehydropantoate 2-reductase: panE1 (BA_1884), panE2 (BA_4059).
4. New starting compound: L-Aspartate <=> beta-Alanine. L-Aspartate <=> beta-Alanine + CO2 (R00489, EC 4.1.1.11). Catalysed by aspartate 1-decarboxylase: panD (BA_1564).
5. (R)-Pantoate + beta-Alanine <=> Pantothenate. ATP + (R)-Pantoate + beta-Alanine <=> AMP + Diphosphate + Pantothenate (R02473, EC 6.3.2.1). Catalysed by pantoate--beta-alanine ligase: panC (BA_1563).

[Coenzyme A biosynthesis, pantothenate => CoA (module M00120, complete in this genome)]
1. Pantothenate <=> D-4'-Phosphopantothenate. ATP + Pantothenate <=> ADP + D-4'-Phosphopantothenate (R03018, EC 2.7.1.33). Catalysed by type III pantothenate kinase: BA_0065; type II pantothenate kinase: coaA (BA_2901).
2. D-4'-Phosphopantothenate <=> (R)-4'-Phosphopantothenoyl-L-cysteine. CTP + D-4'-Phosphopantothenate + L-Cysteine <=> CMP + Diphosphate + (R)-4'-Phosphopantothenoyl-L-cysteine (R04231, EC 6.3.2.5). Catalysed by phosphopantothenoylcysteine decarboxylase / phosphopantothenate---cysteine ligase: coaBC (BA_4007).
3. (R)-4'-Phosphopantothenoyl-L-cysteine <=> Pantetheine 4'-phosphate. (R)-4'-Phosphopantothenoyl-L-cysteine <=> Pantetheine 4'-phosphate + CO2 (R03269, EC 4.1.1.36). Catalysed by phosphopantothenoylcysteine decarboxylase / phosphopantothenate---cysteine ligase: coaBC.
4. Pantetheine 4'-phosphate <=> Dephospho-CoA. ATP + Pantetheine 4'-phosphate <=> Diphosphate + Dephospho-CoA (R03035, EC 2.7.7.3). Catalysed by pantetheine-phosphate adenylyltransferase: coaD (BA_4139).
5. Dephospho-CoA <=> CoA. ATP + Dephospho-CoA <=> ADP + CoA (R00130, EC 2.7.1.24). Catalysed by dephospho-CoA kinase: coaE (BA_4828).

[Biotin biosynthesis, pimeloyl-ACP/CoA => biotin (module M00123, complete in this genome)]
1. Pimeloyl-[acyl-carrier protein] <=> 8-Amino-7-oxononanoate. Pimeloyl-[acyl-carrier protein] + L-Alanine <=> 8-Amino-7-oxononanoate + Acyl-carrier protein + CO2 (R10124, EC 2.3.1.47). Catalysed by 8-amino-7-oxononanoate synthase: bioF (BA_4339).
2. New starting compound: Pimeloyl-CoA <=> 8-Amino-7-oxononanoate. Pimeloyl-CoA + L-Alanine <=> 8-Amino-7-oxononanoate + CoA + CO2 (R03210, EC 2.3.1.47). Catalysed by 8-amino-7-oxononanoate synthase: bioF.
3. 8-Amino-7-oxononanoate <=> 7,8-Diaminononanoate. S-Adenosyl-L-methionine + 8-Amino-7-oxononanoate <=> S-Adenosyl-4-methylthio-2-oxobutanoate + 7,8-Diaminononanoate (R03231, EC 2.6.1.62). Catalysed by adenosylmethionine---8-amino-7-oxononanoate aminotransferase: bioA (BA_4341).
4. 7,8-Diaminononanoate <=> Dethiobiotin. ATP + 7,8-Diaminononanoate + CO2 <=> ADP + Orthophosphate + Dethiobiotin (R03182, EC 6.3.3.3). Catalysed by dethiobiotin synthetase: bioD (BA_4340).
5. Dethiobiotin <=> Biotin. Dethiobiotin + Sulfur donor + 2 S-Adenosyl-L-methionine + 2 e- + 2 H+ <=> Biotin + 2 L-Methionine + 2 5'-Deoxyadenosine (R01078, EC 2.8.1.6). Catalysed by biotin synthase: bioB (BA_4336).

[Molybdenum cofactor biosynthesis, GTP => molybdenum cofactor (module M00880, complete in this genome)]
1. GTP <=> (8S)-3',8-Cyclo-7,8-dihydroguanosine 5'-triphosphate. GTP + S-Adenosyl-L-methionine + Reduced acceptor <=> (8S)-3',8-Cyclo-7,8-dihydroguanosine 5'-triphosphate + 5'-Deoxyadenosine + L-Methionine + Acceptor (R09394, EC 4.1.99.22). Catalysed by GTP 3',8-cyclase: narA1 (BA_2133), narA2 (BA_3627).
2. (8S)-3',8-Cyclo-7,8-dihydroguanosine 5'-triphosphate <=> Precursor Z. (8S)-3',8-Cyclo-7,8-dihydroguanosine 5'-triphosphate + H2O <=> Precursor Z + Diphosphate (R11372, EC 4.6.1.17). Catalysed by cyclic pyranopterin monophosphate synthase: moaC (BA_4975).
3. Precursor Z <=> Molybdopterin. Precursor Z + 2 Thiocarboxy-[sulfur-carrier protein] <=> Molybdopterin + 2 Sulfur-carrier protein (R09395, EC 2.8.1.12). Catalysed by molybdopterin synthase catalytic subunit: moaE1 (BA_2136), moaE2 (BA_3622), moaE3 (BA_4972).
4. Molybdopterin <=> Adenylated molybdopterin. ATP + Molybdopterin <=> Diphosphate + Adenylated molybdopterin (R09726, EC 2.7.7.75). Catalysed by molybdopterin adenylyltransferase: BA_5014.
5. Adenylated molybdopterin <=> Molybdoenzyme molybdenum cofactor. Adenylated molybdopterin + Molybdate <=> Molybdoenzyme molybdenum cofactor + AMP + H2O (R09735, EC 2.10.1.1). Catalysed by molybdopterin molybdotransferase: moeA1 (BA_2135), moeA2 (BA_3623), moeA3 (BA_4974).

[Adenine ribonucleotide biosynthesis, IMP => ADP,ATP (module M00049, complete in this genome)]
1. IMP <=> N6-(1,2-Dicarboxyethyl)-AMP. GTP + IMP + L-Aspartate <=> GDP + Orthophosphate + N6-(1,2-Dicarboxyethyl)-AMP (R01135, EC 6.3.4.4). Catalysed by adenylosuccinate synthase: purA (BA_5716).
2. N6-(1,2-Dicarboxyethyl)-AMP <=> AMP. N6-(1,2-Dicarboxyethyl)-AMP <=> Fumarate + AMP (R01083, EC 4.3.2.2). Catalysed by adenylosuccinate lyase: purB.
3. AMP <=> ADP. ATP + AMP <=> 2 ADP (R00127, EC 2.7.4.3). Catalysed by adenylate kinase: adk (BA_0131).
4. ADP <=> ATP. ATP + NDP <=> ADP + Nucleoside triphosphate (R00331, EC 2.7.4.6). Catalysed by nucleoside-diphosphate kinase: BA_1536.

[Polyamine biosynthesis, arginine => agmatine => putrescine => spermidine (module M00133, complete in this genome)]
1. L-Arginine <=> Agmatine. L-Arginine <=> Agmatine + CO2 (R00566, EC 4.1.1.19). Catalysed by arginine decarboxylase: speA (BA_4172).
2. Agmatine <=> Putrescine. Agmatine + H2O <=> Putrescine + Urea (R01157, EC 3.5.3.11). Catalysed by agmatinase: BA_5617.
3. New starting compound: S-Adenosyl-L-methionine <=> S-Adenosylmethioninamine. Reaction R00178 (speD1, speD2), as in step 2 of module M00034.
4. S-Adenosylmethioninamine + Putrescine <=> Spermidine. Reaction R01920 (BA_5445, speE), as in step 3 of module M00034.

[C1-unit interconversion, prokaryotes (module M00140, complete in this genome)]
1. Tetrahydrofolate <=> 5,10-Methylenetetrahydrofolate. 5,10-Methylenetetrahydrofolate + Glycine + H2O <=> Tetrahydrofolate + L-Serine (R00945, EC 2.1.2.1). Catalysed by glycine hydroxymethyltransferase: glyA (BA_5558).
2. 5,10-Methylenetetrahydrofolate <=> 5,10-Methenyltetrahydrofolate. 5,10-Methylenetetrahydrofolate + NADP+ <=> 5,10-Methenyltetrahydrofolate + NADPH (R01220, EC 1.5.1.5). Catalysed by methylenetetrahydrofolate dehydrogenase (NADP+) / methenyltetrahydrofolate cyclohydrolase: folD (BA_4405).
3. 5,10-Methenyltetrahydrofolate <=> 10-Formyltetrahydrofolate. 5,10-Methenyltetrahydrofolate + H2O <=> 10-Formyltetrahydrofolate + H+ (R01655, EC 3.5.4.9). Catalysed by methylenetetrahydrofolate dehydrogenase (NADP+) / methenyltetrahydrofolate cyclohydrolase: folD.
4. 10-Formyltetrahydrofolate <=> Tetrahydrofolate. Tetrahydrofolate + Formate + ATP <=> ADP + Orthophosphate + 10-Formyltetrahydrofolate (R00943, EC 6.3.4.3). Catalysed by formate--tetrahydrofolate ligase: fhs (BA_2107).

[Histidine degradation, histidine => N-formiminoglutamate => glutamate (module M00045, complete in this genome)]
1. L-Histidine <=> Urocanate. L-Histidine <=> Urocanate + Ammonia (R01168, EC 4.3.1.3). Catalysed by histidine ammonia-lyase: hutH (BA_3712).
2. Urocanate <=> 4-Imidazolone-5-propanoate. 4-Imidazolone-5-propanoate <=> Urocanate + H2O (R02914, EC 4.2.1.49). Catalysed by urocanate hydratase: hutU (BA_3711).
3. 4-Imidazolone-5-propanoate <=> N-Formimino-L-glutamate. 4-Imidazolone-5-propanoate + H2O <=> N-Formimino-L-glutamate (R02288, EC 3.5.2.7). Catalysed by imidazolonepropionase: hutI (BA_3710).
4. N-Formimino-L-glutamate <=> N-Formyl-L-glutamate. Reaction R02286. No gene is listed for this step.
5. N-Formyl-L-glutamate <=> L-Glutamate. Reaction R00525. No gene is listed for this step.
* Alternative to steps 4-5: N-Formimino-L-glutamate <=> L-Glutamate. N-Formimino-L-glutamate + H2O <=> L-Glutamate + Formamide (R02285, EC 3.5.3.8). Catalysed by formiminoglutamase: hutG (BA_3709).

[Glycine cleavage system (module M00621, complete in this genome)]
1. Glycine + Lipoylprotein <=> [Protein]-S8-aminomethyldihydrolipoyllysine + CO2 (R03425, EC 1.4.4.2). Catalysed by glycine cleavage system P protein (glycine dehydrogenase) subunit 1: yqhJ (BA_4448); glycine cleavage system P protein (glycine dehydrogenase) subunit 2: yqhK (BA_4447).
2. [Protein]-S8-aminomethyldihydrolipoyllysine + Tetrahydrofolate <=> Dihydrolipoylprotein + 5,10-Methylenetetrahydrofolate + Ammonia (R04125, EC 2.1.2.10). Catalysed by glycine cleavage system T protein (aminomethyltransferase): gcvT (BA_4449).
3. Dihydrolipoylprotein <=> Lipoylprotein. Dihydrolipoylprotein + NAD+ <=> Lipoylprotein + NADH + H+ (R03815, EC 1.8.1.4). Catalysed by dihydrolipoyl dehydrogenase: acoL, pdhD, bfmbC.
4. From the substrate of step 2: Glycine + Tetrahydrofolate <=> Ammonia + 5,10-Methylenetetrahydrofolate. Glycine + Tetrahydrofolate + NAD+ <=> 5,10-Methylenetetrahydrofolate + Ammonia + CO2 + NADH + H+ (R01221, EC 1.4.1.27). Catalysed by glycine cleavage system P protein (glycine dehydrogenase) subunit 1: yqhJ; glycine cleavage system P protein (glycine dehydrogenase) subunit 2: yqhK; dihydrolipoyl dehydrogenase: acoL, pdhD, bfmbC; glycine cleavage system T protein (aminomethyltransferase): gcvT; glycine cleavage system H protein: gcvH (BA_5228).

[Leucine biosynthesis, 2-oxoisovalerate => 2-oxoisocaproate (module M00432, complete in this genome)]
1. 3-Methyl-2-oxobutanoic acid + Acetyl-CoA <=> alpha-Isopropylmalate. alpha-Isopropylmalate + CoA <=> Acetyl-CoA + 3-Methyl-2-oxobutanoic acid + H2O (R01213, EC 2.3.3.13). Catalysed by 2-isopropylmalate synthase: leuA (BA_1420).
2. alpha-Isopropylmalate => (2R,3S)-3-Isopropylmalate. alpha-Isopropylmalate <=> 2-Isopropylmaleate + H2O (R03968, EC 4.2.1.33). Catalysed by 3-isopropylmalate/(R)-2-methylmalate dehydratase large subunit: leuC (BA_1422); 3-isopropylmalate/(R)-2-methylmalate dehydratase small subunit: leuD (BA_1423). Then: (2R,3S)-3-Isopropylmalate <=> 2-Isopropylmaleate + H2O (R04001, EC 4.2.1.33). Catalysed by 3-isopropylmalate/(R)-2-methylmalate dehydratase large subunit: leuC; 3-isopropylmalate/(R)-2-methylmalate dehydratase small subunit: leuD.
3. (2R,3S)-3-Isopropylmalate <=> 4-Methyl-2-oxopentanoate. (2R,3S)-3-Isopropylmalate + NAD+ <=> (2S)-2-Isopropyl-3-oxosuccinate + NADH + H+ (R04426, EC 1.1.1.85). Catalysed by 3-isopropylmalate dehydrogenase: leuB (BA_1421). Then: 4-Methyl-2-oxopentanoate + CO2 <=> (2S)-2-Isopropyl-3-oxosuccinate (R01652). Non-enzymatic.

[Fatty acid biosynthesis, initiation (module M00082, complete in this genome)]
1. Acetyl-CoA <=> Malonyl-CoA. ATP + Acetyl-CoA + HCO3- <=> ADP + Orthophosphate + Malonyl-CoA (R00742, EC 6.4.1.2). Catalysed by acetyl-CoA carboxylase, biotin carboxylase subunit: BA_2548, accC (BA_4408); acetyl-CoA carboxylase carboxyl transferase subunit alpha: accA (BA_4845); acetyl-CoA carboxylase carboxyl transferase subunit beta: accD (BA_4846); acetyl-CoA carboxylase biotin carboxyl carrier protein: BA_2549, accB (BA_4409).
2. Malonyl-CoA <=> Malonyl-[acyl-carrier protein]. Malonyl-CoA + Acyl-carrier protein <=> CoA + Malonyl-[acyl-carrier protein] (R01626, EC 2.3.1.39). Catalysed by [acyl-carrier-protein] S-malonyltransferase: fabD (BA_3990).
3. From the substrate of step 1: Acetyl-CoA <=> Acetyl-[acyl-carrier protein]. Reaction R01624. No gene is listed for this step.
4. Acetyl-[acyl-carrier protein] + Malonyl-[acyl-carrier protein] <=> Acetoacetyl-[acp]. Reaction R04355 (fabF), as in step 1 of module M00083.
* Alternative to steps 3-4: Acetyl-CoA + Malonyl-[acyl-carrier protein] <=> Acetoacetyl-[acp]. Acetyl-CoA + Malonyl-[acyl-carrier protein] <=> Acetoacetyl-[acp] + CoA + CO2 (R10707, EC 2.3.1.180). Catalysed by 3-oxoacyl-[acyl-carrier-protein] synthase III: fabH (BA_1184), BA_1826, BA_1930, BA_3251.

[dTDP-L-Rha biosynthesis, Glc-1P => dTDP-L-Rha (module M00793, complete in this genome)]
1. D-Glucose 1-phosphate <=> dTDP-glucose. dTTP + D-Glucose 1-phosphate <=> Diphosphate + dTDP-glucose (R02328, EC 2.7.7.24). Catalysed by glucose-1-phosphate thymidylyltransferase: BA_1228.
2. dTDP-glucose <=> dTDP-4-oxo-6-deoxy-D-glucose. dTDP-glucose <=> dTDP-4-oxo-6-deoxy-D-glucose + H2O (R06513, EC 4.2.1.46). Catalysed by dTDP-glucose 4,6-dehydratase: rfbB (BA_1230).
3. dTDP-4-oxo-6-deoxy-D-glucose <=> dTDP-4-dehydro-beta-L-rhamnose (R06514, EC 5.1.3.13). Catalysed by dTDP-4-dehydrorhamnose 3,5-epimerase: rfbC (BA_1229).
4. dTDP-4-dehydro-beta-L-rhamnose <=> dTDP-L-rhamnose. dTDP-L-rhamnose + NADP+ <=> dTDP-4-dehydro-beta-L-rhamnose + NADPH + H+ (R02777, EC 1.1.1.133). Catalysed by dTDP-4-dehydrorhamnose reductase: rfbD (BA_1231).

[Glycogen biosynthesis, glucose-1P => glycogen/starch (module M00854, complete in this genome)]
1. D-Glucose 1-phosphate <=> UDP-glucose. UTP + D-Glucose 1-phosphate <=> Diphosphate + UDP-glucose (R00289, EC 2.7.7.9). Catalysed by UTP--glucose-1-phosphate uridylyltransferase: gtaB (BA_5152).
2. UDP-glucose <=> Amylose. Reaction R00292. No gene is listed for this step.
3. From the substrate of step 1: D-Glucose 1-phosphate <=> ADP-glucose. ATP + D-Glucose 1-phosphate <=> Diphosphate + ADP-glucose (R00948, EC 2.7.7.27). Catalysed by glucose-1-phosphate adenylyltransferase: glgD (BA_5121), glgC (BA_5122).
4. ADP-glucose <=> Amylose. ADP-glucose + Amylose <=> ADP + Amylose (R02421, EC 2.4.1.21). Catalysed by starch synthase: glgA (BA_5120).
5. Amylose <=> Starch (R02110, EC 2.4.1.18). Catalysed by 1,4-alpha-glucan branching enzyme: glgB (BA_5123).

[Proline metabolism (module M00972, complete in this genome)]
1. L-Ornithine <=> L-Glutamate 5-semialdehyde. L-Ornithine + 2-Oxoglutarate <=> L-Glutamate 5-semialdehyde + L-Glutamate (R00667, EC 2.6.1.13). Catalysed by ornithine--oxo-acid transaminase: rocD (BA_1154).
2. L-Glutamate 5-semialdehyde <=> (S)-1-Pyrroline-5-carboxylate. L-Glutamate 5-semialdehyde <=> (S)-1-Pyrroline-5-carboxylate + H2O (R03314). Non-enzymatic.
3. (S)-1-Pyrroline-5-carboxylate <=> L-Proline. L-Proline + NAD+ <=> (S)-1-Pyrroline-5-carboxylate + NADH + H+ (R01248, EC 1.5.1.2). Catalysed by pyrroline-5-carboxylate reductase: BA_0197, proC1 (BA_2995), proC2 (BA_3143), proC3 (BA_4359). Alternatively: L-Proline + NADP+ <=> (S)-1-Pyrroline-5-carboxylate + NADPH + H+ (R01251, EC 1.5.1.2). Catalysed by pyrroline-5-carboxylate reductase: BA_0197, proC1, proC2, proC3.
4. L-Proline <=> (S)-1-Pyrroline-5-carboxylate. L-Proline + Quinone <=> (S)-1-Pyrroline-5-carboxylate + Hydroquinone (R01253, EC 1.5.5.2). Catalysed by proline dehydrogenase: BA_5253.

[Thiamine salvage pathway, HMP/HET => TMP (module M00899, complete in this genome)]
1. 5-(2-Hydroxyethyl)-4-methylthiazole <=> 4-Methyl-5-(2-phosphooxyethyl)thiazole. ATP + 5-(2-Hydroxyethyl)-4-methylthiazole <=> ADP + 4-Methyl-5-(2-phosphooxyethyl)thiazole (R04448, EC 2.7.1.50). Catalysed by hydroxyethylthiazole kinase: thiM (BA_0376).
2. New starting compound: 4-Amino-5-hydroxymethyl-2-methylpyrimidine <=> 4-Amino-2-methyl-5-(phosphooxymethyl)pyrimidine. ATP + 4-Amino-5-hydroxymethyl-2-methylpyrimidine <=> ADP + 4-Amino-2-methyl-5-(phosphooxymethyl)pyrimidine (R03471, EC 2.7.1.49). Catalysed by hydroxymethylpyrimidine/phosphomethylpyrimidine kinase: thiD1 (BA_0734).
3. 4-Amino-2-methyl-5-(phosphooxymethyl)pyrimidine <=> 4-Amino-5-hydroxymethyl-2-methylpyrimidine diphosphate. ATP + 4-Amino-2-methyl-5-(phosphooxymethyl)pyrimidine <=> ADP + 4-Amino-5-hydroxymethyl-2-methylpyrimidine diphosphate (R04509, EC 2.7.4.7). Catalysed by hydroxymethylpyrimidine/phosphomethylpyrimidine kinase: thiD1.
4. 4-Amino-5-hydroxymethyl-2-methylpyrimidine diphosphate + 4-Methyl-5-(2-phosphooxyethyl)thiazole <=> Thiamin monophosphate. 4-Amino-5-hydroxymethyl-2-methylpyrimidine diphosphate + 4-Methyl-5-(2-phosphooxyethyl)thiazole <=> Diphosphate + Thiamin monophosphate (R03223, EC 2.5.1.3). Catalysed by thiamine-phosphate pyrophosphorylase: thiE (BA_0377).

[C10-C20 isoprenoid biosynthesis, bacteria (module M00364, complete in this genome)]
1. Dimethylallyl diphosphate + Isopentenyl diphosphate <=> Geranyl diphosphate. Dimethylallyl diphosphate + Isopentenyl diphosphate <=> Diphosphate + Geranyl diphosphate (R01658, EC 2.5.1.1). Catalysed by geranylgeranyl diphosphate synthase, type II: ispA (BA_4402).
2. Geranyl diphosphate + Isopentenyl diphosphate <=> trans,trans-Farnesyl diphosphate. Geranyl diphosphate + Isopentenyl diphosphate <=> Diphosphate + trans,trans-Farnesyl diphosphate (R02003, EC 2.5.1.10). Catalysed by geranylgeranyl diphosphate synthase, type II: ispA.
3. trans,trans-Farnesyl diphosphate + Isopentenyl diphosphate <=> Geranylgeranyl diphosphate. trans,trans-Farnesyl diphosphate + Isopentenyl diphosphate <=> Diphosphate + Geranylgeranyl diphosphate (R02061, EC 2.5.1.29). Catalysed by geranylgeranyl diphosphate synthase, type II: ispA.

[Proline biosynthesis, glutamate => proline (module M00015, complete in this genome)]
1. L-Glutamate <=> L-Glutamyl 5-phosphate. ATP + L-Glutamate <=> ADP + L-Glutamyl 5-phosphate (R00239, EC 2.7.2.11). Catalysed by glutamate 5-kinase: proB (BA_2993).
2. L-Glutamyl 5-phosphate <=> L-Glutamate 5-semialdehyde. L-Glutamate 5-semialdehyde + Orthophosphate + NADP+ <=> L-Glutamyl 5-phosphate + NADPH + H+ (R03313, EC 1.2.1.41). Catalysed by glutamate-5-semialdehyde dehydrogenase: proA (BA_2992).
3. L-Glutamate 5-semialdehyde <=> (S)-1-Pyrroline-5-carboxylate. L-Glutamate 5-semialdehyde <=> (S)-1-Pyrroline-5-carboxylate + H2O (R03314). Non-enzymatic.
4. (S)-1-Pyrroline-5-carboxylate <=> L-Proline. Reaction R01251 (BA_0197, proC1, proC2, proC3), as in step 3 of module M00972.

[Pyruvate oxidation, pyruvate => acetyl-CoA (module M00307, complete in this genome)]
1. Pyruvate + Thiamin diphosphate => 2-(alpha-Hydroxyethyl)thiamine diphosphate. Pyruvate + Thiamin diphosphate <=> 2-(alpha-Hydroxyethyl)thiamine diphosphate + CO2 (R00014, EC 1.2.4.1, 2.2.1.6). Catalysed by pyruvate dehydrogenase E1 component subunit alpha: pdhA (BA_4184); pyruvate dehydrogenase E1 component subunit beta: pdhB (BA_4183); acetolactate synthase I/II/III large subunit: alsS, ilvB, ilvB2; acetolactate synthase I/III small subunit: ilvN.
2. 2-(alpha-Hydroxyethyl)thiamine diphosphate + Enzyme N6-(lipoyl)lysine <=> [Dihydrolipoyllysine-residue acetyltransferase] S-acetyldihydrolipoyllysine + Thiamin diphosphate (R03270, EC 1.2.4.1). Catalysed by pyruvate dehydrogenase E1 component subunit alpha: pdhA; pyruvate dehydrogenase E1 component subunit beta: pdhB.
3. [Dihydrolipoyllysine-residue acetyltransferase] S-acetyldihydrolipoyllysine => Acetyl-CoA + Enzyme N6-(dihydrolipoyl)lysine. Acetyl-CoA + Enzyme N6-(dihydrolipoyl)lysine <=> CoA + [Dihydrolipoyllysine-residue acetyltransferase] S-acetyldihydrolipoyllysine (R02569, EC 2.3.1.12). Catalysed by pyruvate dehydrogenase E2 component (dihydrolipoyllysine-residue acetyltransferase): acoC (BA_2774), pdhC (BA_4182).
* Alternative to steps 1-3: Pyruvate <=> Acetyl-CoA. Pyruvate + CoA + NAD+ <=> Acetyl-CoA + CO2 + NADH + H+ (R00209, EC 1.2.1.104). Catalysed by pyruvate dehydrogenase E1 component subunit alpha: pdhA; pyruvate dehydrogenase E1 component subunit beta: pdhB; dihydrolipoyl dehydrogenase: acoL, pdhD, bfmbC; pyruvate dehydrogenase E2 component (dihydrolipoyllysine-residue acetyltransferase): acoC, pdhC. Alternatively: 2 Reduced ferredoxin + Acetyl-CoA + CO2 + 2 H+ <=> 2 Oxidized ferredoxin + Pyruvate + CoA (R01196, EC 1.2.7.11). Catalysed by 2-oxoglutarate/2-oxoacid ferredoxin oxidoreductase subunit alpha: BA_3910; 2-oxoglutarate/2-oxoacid ferredoxin oxidoreductase subunit beta: BA_3909.
4. Enzyme N6-(dihydrolipoyl)lysine <=> Enzyme N6-(lipoyl)lysine. Reaction R07618 (acoL, pdhD, bfmbC), as in step 6 of module M00009.

[Phosphatidylethanolamine (PE) biosynthesis, PA => PS => PE (module M00093, complete in this genome)]
1. Phosphatidate <=> CDP-diacylglycerol. CTP + Phosphatidate <=> Diphosphate + CDP-diacylglycerol (R01799, EC 2.7.7.41). Catalysed by phosphatidate cytidylyltransferase: cdsA (BA_3960).
2. CDP-diacylglycerol <=> Phosphatidylserine. CDP-diacylglycerol + L-Serine <=> CMP + Phosphatidylserine (R01800, EC 2.7.8.8). Catalysed by CDP-diacylglycerol---serine O-phosphatidyltransferase: pssA (BA_0959), BA_1435.
3. Phosphatidylserine <=> Phosphatidylethanolamine. Phosphatidylserine <=> Phosphatidylethanolamine + CO2 (R02055, EC 4.1.1.65). Catalysed by phosphatidylserine decarboxylase: psd (BA_4565).

[Arginine biosynthesis, ornithine => arginine (module M00844, complete in this genome)]
1. Carbamoyl phosphate + L-Ornithine <=> L-Citrulline. Carbamoyl phosphate + L-Ornithine <=> Orthophosphate + L-Citrulline (R01398, EC 2.1.3.3). Catalysed by ornithine carbamoyltransferase: argF (BA_4351).
2. L-Citrulline + L-Aspartate <=> N-(L-Arginino)succinate. ATP + L-Citrulline + L-Aspartate <=> AMP + Diphosphate + N-(L-Arginino)succinate (R01954, EC 6.3.4.5). Catalysed by argininosuccinate synthase: argG (BA_4880).
3. N-(L-Arginino)succinate <=> L-Arginine + Fumarate. N-(L-Arginino)succinate <=> Fumarate + L-Arginine (R01086, EC 4.3.2.1). Catalysed by argininosuccinate lyase: argH1 (BA_3604), argH2 (BA_4879).

[Lipoic acid biosynthesis, animals and bacteria, octanoyl-ACP => dihydrolipoyl-H => dihydrolipoyl-E2 (module M00883, complete in this genome)]
1. Octanoyl-[acp] <=> [Glycine cleavage system H]-N6-octanoyl-L-lysine. Octanoyl-[acp] + Glycine cleavage system H <=> [Glycine cleavage system H]-N6-octanoyl-L-lysine + Acyl-carrier protein (R12428, EC 2.3.1.181). Catalysed by lipoyl(octanoyl) transferase: BA_4431.
2. [Glycine cleavage system H]-N6-octanoyl-L-lysine <=> Dihydrolipoylprotein. [Glycine cleavage system H]-N6-octanoyl-L-lysine + [Fe-S] cluster scaffold protein carrying a [4Fe-4S]2+ cluster + 2 S-Adenosyl-L-methionine + 2 Reduced [2Fe-2S] ferredoxin + 8 H+ <=> Dihydrolipoylprotein + [Fe-S] cluster scaffold protein + 2 Hydrogen sulfide + 4 Fe2+ + 2 L-Methionine + 2 5'-Deoxyadenosine + 2 Oxidized [2Fe-2S] ferredoxin (R12424, EC 2.8.1.8). Catalysed by lipoyl synthase: lipA (BA_5205).
3. Dihydrolipoylprotein <=> Enzyme N6-(dihydrolipoyl)lysine. Dihydrolipoylprotein + Lipoyl-carrier protein E2 <=> Glycine cleavage system H + Enzyme N6-(dihydrolipoyl)lysine (R12432, EC 2.3.1.204). Catalysed by lipoyl-[GcvH]:protein N-lipoyltransferase: BA_5635.

[Cysteine biosynthesis, serine => cysteine (module M00021, complete in this genome)]
1. L-Serine <=> O-Acetyl-L-serine. L-Serine + Acetyl-CoA <=> O-Acetyl-L-serine + CoA (R00586, EC 2.3.1.30). Catalysed by serine O-acetyltransferase: cysE (BA_0088).
2. O-Acetyl-L-serine + Hydrogen sulfide <=> L-Cysteine. O-Acetyl-L-serine + Hydrogen sulfide <=> L-Cysteine + Acetate (R00897, EC 2.5.1.47). Catalysed by cysteine synthase: cysK1 (BA_0067), cysK2 (BA_1831).

[Phosphate acetyltransferase-acetate kinase pathway, acetyl-CoA => acetate (module M00579, complete in this genome)]
1. Acetyl-CoA <=> Acetyl phosphate. Acetyl-CoA + Orthophosphate <=> CoA + Acetyl phosphate (R00230, EC 2.3.1.8). Catalysed by phosphate acetyltransferase: pta (BA_5636).
2. Acetyl phosphate <=> Acetate. ATP + Acetate <=> ADP + Acetyl phosphate (R00315, EC 2.7.2.1). Catalysed by acetate kinase: ackA (BA_4888).

[UDP-ManNAcA biosynthesis, UDP-GlcNAc => UDP-ManNAcA (module M01014, complete in this genome)]
1. UDP-N-acetyl-alpha-D-glucosamine <=> UDP-N-acetyl-D-mannosamine (R00420, EC 5.1.3.14). Catalysed by UDP-N-acetylglucosamine 2-epimerase (non-hydrolysing): BA_5433, BA_5509.
2. UDP-N-acetyl-D-mannosamine <=> UDP-N-acetyl-D-mannosaminouronate. UDP-N-acetyl-D-mannosamine + 2 NAD+ + H2O <=> UDP-N-acetyl-D-mannosaminouronate + 2 NADH + 2 H+ (R03317, EC 1.1.1.336). Catalysed by UDP-N-acetyl-D-mannosaminuronic acid dehydrogenase: BA_5512.

[beta-Oxidation (module M00087, partly present)]
1. Palmitoyl-CoA <=> trans-Hexadec-2-enoyl-CoA. Reaction R01279. No gene is listed for this step.
2. trans-Hexadec-2-enoyl-CoA <=> (S)-3-Hydroxyhexadecanoyl-CoA. (S)-3-Hydroxyhexadecanoyl-CoA <=> trans-Hexadec-2-enoyl-CoA + H2O (R04738, EC 4.2.1.17). Catalysed by enoyl-CoA hydratase: BA_4761.
3. (S)-3-Hydroxyhexadecanoyl-CoA <=> 3-Oxopalmitoyl-CoA. (S)-3-Hydroxyhexadecanoyl-CoA + NAD+ <=> 3-Oxopalmitoyl-CoA + NADH + H+ (R04737, EC 1.1.1.35). Catalysed by 3-hydroxyacyl-CoA dehydrogenase: BA_5249.
4. 3-Oxopalmitoyl-CoA <=> Tetradecanoyl-CoA + Acetyl-CoA. Tetradecanoyl-CoA + Acetyl-CoA <=> CoA + 3-Oxopalmitoyl-CoA (R03991, EC 2.3.1.16). Catalysed by acetyl-CoA acyltransferase: BA_5248.
5. Tetradecanoyl-CoA <=> trans-Tetradec-2-enoyl-CoA. Reaction R03990. No gene is listed for this step.
6. trans-Tetradec-2-enoyl-CoA <=> (S)-3-Hydroxytetradecanoyl-CoA. (S)-3-Hydroxytetradecanoyl-CoA <=> trans-Tetradec-2-enoyl-CoA + H2O (R04740, EC 4.2.1.17). Catalysed by enoyl-CoA hydratase: BA_4761.
7. (S)-3-Hydroxytetradecanoyl-CoA <=> 3-Oxotetradecanoyl-CoA. (S)-3-Hydroxytetradecanoyl-CoA + NAD+ <=> 3-Oxotetradecanoyl-CoA + NADH (R04739, EC 1.1.1.35). Catalysed by 3-hydroxyacyl-CoA dehydrogenase: BA_5249.
8. 3-Oxotetradecanoyl-CoA <=> Lauroyl-CoA + Acetyl-CoA. Lauroyl-CoA + Acetyl-CoA <=> CoA + 3-Oxotetradecanoyl-CoA (R03858, EC 2.3.1.16). Catalysed by acetyl-CoA acyltransferase: BA_5248.
9. Lauroyl-CoA <=> 2-trans-Dodecenoyl-CoA. Reaction R03857. No gene is listed for this step.
10. 2-trans-Dodecenoyl-CoA <=> (S)-3-Hydroxydodecanoyl-CoA. (S)-3-Hydroxydodecanoyl-CoA <=> 2-trans-Dodecenoyl-CoA + H2O (R04170, EC 4.2.1.17). Catalysed by enoyl-CoA hydratase: BA_4761.
11. (S)-3-Hydroxydodecanoyl-CoA <=> 3-Oxododecanoyl-CoA. (S)-3-Hydroxydodecanoyl-CoA + NAD+ <=> 3-Oxododecanoyl-CoA + NADH + H+ (R04741, EC 1.1.1.35). Catalysed by 3-hydroxyacyl-CoA dehydrogenase: BA_5249.
12. 3-Oxododecanoyl-CoA <=> Decanoyl-CoA + Acetyl-CoA. Decanoyl-CoA + Acetyl-CoA <=> CoA + 3-Oxododecanoyl-CoA (R04742, EC 2.3.1.16). Catalysed by acetyl-CoA acyltransferase: BA_5248.
13. Decanoyl-CoA <=> trans-Dec-2-enoyl-CoA. Reaction R04754. No gene is listed for this step.
14. trans-Dec-2-enoyl-CoA <=> (S)-Hydroxydecanoyl-CoA. (S)-Hydroxydecanoyl-CoA <=> trans-Dec-2-enoyl-CoA + H2O (R04744, EC 4.2.1.17). Catalysed by enoyl-CoA hydratase: BA_4761.
15. (S)-Hydroxydecanoyl-CoA <=> 3-Oxodecanoyl-CoA. (S)-Hydroxydecanoyl-CoA + NAD+ <=> 3-Oxodecanoyl-CoA + NADH + H+ (R04743, EC 1.1.1.35). Catalysed by 3-hydroxyacyl-CoA dehydrogenase: BA_5249.
16. 3-Oxodecanoyl-CoA <=> Octanoyl-CoA + Acetyl-CoA. Octanoyl-CoA + Acetyl-CoA <=> CoA + 3-Oxodecanoyl-CoA (R03778, EC 2.3.1.16). Catalysed by acetyl-CoA acyltransferase: BA_5248.
17. Octanoyl-CoA <=> trans-Oct-2-enoyl-CoA. Reaction R03777. No gene is listed for this step.
18. trans-Oct-2-enoyl-CoA <=> (S)-3-Hydroxyoctanoyl-CoA. (S)-3-Hydroxyoctanoyl-CoA <=> trans-Oct-2-enoyl-CoA + H2O (R04746, EC 4.2.1.17). Catalysed by enoyl-CoA hydratase: BA_4761.
